Cardiolipin Biosynthesis CL(i-12:0/a-13:0/i-14:0/i-19:0)[rac] (SMP0408351)

Organism: Mus musculus
Category: Metabolite Pathway / Metabolic

Reactions among these elements
1. Dihydroxyacetone phosphate + NADH => Glycerol 3-phosphate + NAD; catalysed by Glycerol-3-phosphate dehydrogenase [NAD(+)], cytoplasmic (Gpd1)
2. Isododecanoyl-CoA + Glycerol 3-phosphate => Coenzyme A + LysoPA(i-12:0/0:0); catalysed by Glycerol-3-phosphate acyltransferase
3. LysoPA(i-12:0/0:0) + Anteisotridecanoyl-CoA => PA(i-12:0/a-13:0) + Coenzyme A; catalysed by 1-Acyl-sn-glycerol-3-phosphate acyltransferase epsilon
4. Cytidine triphosphate + PA(i-12:0/a-13:0) => Pyrophosphate + CDP-DG(i-12:0/a-13:0); catalysed by Phosphatidate cytidylyltransferase 2
5. CDP-DG(i-12:0/a-13:0) + Glycerol 3-phosphate => PGP(i-12:0/a-13:0) + Cytidine monophosphate; catalysed by CDP-diacylglycerol--glycerol-3-phosphate 3-phosphatidyltransferase, mitochondrial

Proteins
Glycerol-3-phosphate dehydrogenase [NAD(+)], cytoplasmic (Gpd1, P13707); Glycerol-3-phosphate dehydrogenase [NAD(+)], cytoplasmic (Gpd1, Q5DTS5); 1-Acyl-sn-glycerol-3-phosphate acyltransferase epsilon (Agpat5, Q9D1E8); 1-acyl-sn-glycerol-3-phosphate acyltransferase epsilon (Agpat5, Q8CGN6); Phosphatidate cytidylyltransferase 2 (Cds2, Q99L43); Phosphatidate cytidylyltransferase 2 (Cds2, Q6NSU1); CDP-diacylglycerol--glycerol-3-phosphate 3-phosphatidyltransferase, mitochondrial (Pgs1, Q8BHF7); CDP-diacylglycerol--glycerol-3-phosphate 3-phosphatidyltransferase, mitochondrial (Pgs1, Q8R4R7); Phosphatidylglycerophosphatase and protein-tyrosine phosphatase 1 (Ptpmt1, Q66GT5); Phosphatidylglycerophosphatase and protein-tyrosine phosphatase 1 (Ptpmt1, Q9D622); Glycerol-3-phosphate acyltransferase; Cardiolipin synthase

Genes in the diagram
Gpam, Crls1

Metabolites
Anteisotridecanoyl-CoA; CDP-DG(i-12:0/a-13:0); CDP-DG(i-14:0/i-19:0); Coenzyme A; Cytidine monophosphate; Cytidine triphosphate; Dihydroxyacetone phosphate; Glycerol 3-phosphate; Hydrogen Ion; Isododecanoyl-CoA; LysoPA(i-12:0/0:0); NAD; NADH; PA(i-12:0/a-13:0); PG(16:0/16:0); PGP(i-12:0/a-13:0); Phosphate; Pyrophosphate; Water

Summary
Cardiolipin (CL) is an important component of the inner mitochondrial membrane where it constitutes about 20% of the total lipid composition. It is essential for the optimal function of numerous enzymes that are involved in mitochondrial energy metabolism (Wikipedia). Cardiolipin biosynthesis occurs mainly in the mitochondria, but there also exists an alternative synthesis route for CDP-diacylglycerol that takes place in the endoplasmic reticulum. This second route may supplement this pathway. All membrane-localized enzymes are coloured dark green in the image. First, dihydroxyacetone phosphate (or glycerone phosphate) from glycolysis is used by the cytosolic enzyme glycerol-3-phosphate dehydrogenase [NAD(+)] to synthesize sn-glycerol 3-phosphate. Second, the mitochondrial outer membrane enzyme glycerol-3-phosphate acyltransferase esterifies an acyl-group to the sn-1 position of sn-glycerol 3-phosphate to form 1-acyl-sn-glycerol 3-phosphate (lysophosphatidic acid or LPA). Third, the enzyme 1-acyl-sn-glycerol-3-phosphate acyltransferase converts LPA into phosphatidic acid (PA or 1,2-diacyl-sn-glycerol 3-phosphate) by esterifying an acyl-group to the sn-2 position of the glycerol backbone. PA is then transferred to the inner mitochondrial membrane to continue cardiolipin synthesis. Fourth, magnesium-dependent phosphatidate cytidylyltransferase catalyzes the conversion of PA into CDP-diacylglycerol. Fifth, CDP-diacylglycerol--glycerol-3-phosphate 3-phosphatidyltransferase synthesizes phosphatidylglycerophosphate (PGP). Sixth, phosphatidylglycerophosphatase and protein-tyrosine phosphatase dephosphorylates PGP to form phosphatidylglycerol (PG). Last, cardiolipin synthase catalyzes the synthesis of cardiolipin by transferring a phosphatidyl group from a second CDP-diacylglycerol to PG. It requires a divalent metal cation cofactor.

References
PMID 3027100, PMID 3755721, PMID 3015943, PMID 1721057, PMID 16682971, PMID 16141072